Cardiolipin Biosynthesis CL(12:0/i-16:0/25:0/25:0) (SMP0268650)

Organism: Mus musculus
Category: Metabolite Pathway / Metabolic

Description
Cardiolipin (CL) is an important component of the inner mitochondrial membrane where it constitutes about 20% of the total lipid composition. It is essential for the optimal function of numerous enzymes that are involved in mitochondrial energy metabolism (Wikipedia). Cardiolipin biosynthesis occurs mainly in the mitochondria, but there also exists an alternative synthesis route for CDP-diacylglycerol that takes place in the endoplasmic reticulum. This second route may supplement this pathway. All membrane-localized enzymes are coloured dark green in the image. First, dihydroxyacetone phosphate (or glycerone phosphate) from glycolysis is used by the cytosolic enzyme glycerol-3-phosphate dehydrogenase [NAD(+)] to synthesize sn-glycerol 3-phosphate. Second, the mitochondrial outer membrane enzyme glycerol-3-phosphate acyltransferase esterifies an acyl-group to the sn-1 position of sn-glycerol 3-phosphate to form 1-acyl-sn-glycerol 3-phosphate (lysophosphatidic acid or LPA). Third, the enzyme 1-acyl-sn-glycerol-3-phosphate acyltransferase converts LPA into phosphatidic acid (PA or 1,2-diacyl-sn-glycerol 3-phosphate) by esterifying an acyl-group to the sn-2 position of the glycerol backbone. PA is then transferred to the inner mitochondrial membrane to continue cardiolipin synthesis. Fourth, magnesium-dependent phosphatidate cytidylyltransferase catalyzes the conversion of PA into CDP-diacylglycerol. Fifth, CDP-diacylglycerol--glycerol-3-phosphate 3-phosphatidyltransferase synthesizes phosphatidylglycerophosphate (PGP). Sixth, phosphatidylglycerophosphatase and protein-tyrosine phosphatase dephosphorylates PGP to form phosphatidylglycerol (PG). Last, cardiolipin synthase catalyzes the synthesis of cardiolipin by transferring a phosphatidyl group from a second CDP-diacylglycerol to PG. It requires a divalent metal cation cofactor.

References
PMID 3027100, PMID 3755721, PMID 3015943, PMID 1721057, PMID 16682971, PMID 16141072